One subsystem of EMBL GEMs Acinetobacter baumannii AB030, a genome-scale metabolic model of Acinetobacter baumannii AB030: 20 reactions and 16 genes.
The model file names no subsystems; reactions are grouped by the subsystem or pathway that their identifiers have in BiGG, VMH, KEGG or MetaCyc, so a group may be only a fragment of its pathway.

reaction | equation | compartment | EC | gene rule | PMID
3-deoxy -D-manno-octulosonic -acid 8-phosphate synthase | D-Arabinose 5-phosphate + H2O + Phosphoenolpyruvate => 3-Deoxy-D-manno-octulosonate 8-phosphate + Phosphate | cytosol | 2.5.1.55 | kdsA [WP_000080538_1] | -
3-deoxy-manno-octulosonate-8-phosphatase | H2O + 3-Deoxy-D-manno-octulosonate 8-phosphate => 3-Deoxy-D-manno-2-octulosonate + Phosphate | cytosol | 3.1.3.45 | FQU82_RS07520 [WP_000179337_1] | -
3-deoxy-manno-octulosonate cytidylyltransferase | CTP + 3-Deoxy-D-manno-2-octulosonate => CMP-3-deoxy-D-manno-octulosonate + Diphosphate | cytosol | 2.7.7.38 | WP_000680697.1 | -
3-deoxy-D-manno-octulosonic acid transferase | CMP-3-deoxy-D-manno-octulosonate + 2,3,2'3'-Tetrakis(beta-hydroxymyristoyl)-D-glucosaminyl-1,6-beta-D-glucosamine 1,4'-bisphosphate => CMP + H+ + KDO-lipid IV(A) | cytosol | 2.4.99.12 | WP_000224839.1 | -
3-deoxy-D-manno-octulosonic acid transferase | CMP-3-deoxy-D-manno-octulosonate + KDO-lipid IV(A) => CMP + H+ + KDO(2)-lipid IV(A) | cytosol | 2.4.99.13 | WP_000224839.1 | -
Endotoxin Synthesis (lauroyl transferase) | Dodecanoyl-ACP (n-C12:0ACP) + KDO(2)-lipid IV(A) => Acyl carrier protein + KDO(2)-lipid IV(A) with laurate | cytosol | 2.3.1.241 | WP_000078874.1 | -
UDP-N-acetylglucosamine acyltransferase | (R)-3-Hydroxytetradecanoyl-[acyl-carrier protein] + UDP-N-acetyl-D-glucosamine <=> Acyl carrier protein + UDP-3-O-(3-hydroxytetradecanoyl)-N-acetylglucosamine | cytosol | 2.3.1.129 | lpxA [WP_000064875_1] or (lpxA [WP_000064875_1] and acpP [WP_001279871_1]) | -
UDP-3-O-acetylglucosamine deacetylase | H2O + UDP-3-O-(3-hydroxytetradecanoyl)-N-acetylglucosamine => Acetate + UDP-3-O-(3-hydroxytetradecanoyl)-D-glucosamine | cytosol | 3.5.1.108 | WP_000240700.1 | -
UDP-3-O-(3-hydroxymyristoyl)glucosamine acyltransferase | (R)-3-Hydroxytetradecanoyl-[acyl-carrier protein] + UDP-3-O-(3-hydroxytetradecanoyl)-D-glucosamine => Acyl carrier protein + H+ + UDP-2,3-bis(3-hydroxytetradecanoyl)glucosamine | cytosol | 2.3.1.191 | WP_000647296.1 | -
Lipid A disaccaride synthase | 2,3-Bis(3-hydroxytetradecanoyl)-beta-D-glucosaminyl 1-phosphate + UDP-2,3-bis(3-hydroxytetradecanoyl)glucosamine => H+ + Lipid A Disaccharide + UDP | cytosol | 2.4.1.182 | WP_000013434.1 | -
Tetraacyldisaccharide 4'kinase | ATP + Lipid A Disaccharide => ADP + H+ + 2,3,2'3'-Tetrakis(beta-hydroxymyristoyl)-D-glucosaminyl-1,6-beta-D-glucosamine 1,4'-bisphosphate | cytosol | 2.7.1.130 | WP_000050466.1 | -
UDP-sugar hydrolase | H2O + UDP-2,3-bis(3-hydroxytetradecanoyl)glucosamine => 2 H+ + 2,3-Bis(3-hydroxytetradecanoyl)-beta-D-glucosaminyl 1-phosphate + UMP | cytosol | 3.6.1.54 | WP_000221664.1 | -
Endotoxin Synthesis (myristoyl transferase) | KDO(2)-lipid IV(A) with laurate + Myristoyl-ACP (n-C14:0ACP) => Acyl carrier protein + KDO(2)-lipid (A) | cytosol | 2.3.1.243 | - | -
Lipid A transport via ABC system (periplasm) | ATP [cytosol] + H2O [cytosol] + KDO(2)-lipid (A) [cytosol] => ADP [cytosol] + H+ [cytosol] + Phosphate [cytosol] + KDO(2)-lipid (A) [periplasm] | several | - | WP_000922240.1 or FQU82_RS07585 [WP_000988402_1] | -
Phosphoethanolamine transferase (c-C16:1) | KDO(2)-lipid (A) + Phosphatidylethanolamine (dihexadec-9enoyl, n-C16:1) => 1,2-Diacyl-sn-glycerol (dihexadec-9-enoyl, n-C16:1) + Phosphoethanolamine KDO(2)-lipid (A) | periplasm | - | WP_031975152.1 | -
Phosphoethanolamine lipid A transport via vector (periplasm to extracellular) | Phosphoethanolamine KDO(2)-lipid (A) [periplasm] => Phosphoethanolamine KDO(2)-lipid (A) [extracellular space] | several | - | - | -
Endotoxin Synthesis (palmitoleoyl ACP) | Cis-hexadec-9-enoyl-[acyl-carrier protein] (n-C16:1) + KDO(2)-lipid IV(A) => Acyl carrier protein + KDO(2)-lipid IV(A) with palmitoleoyl | cytosol | - | WP_000078874.1 or FQU82_RS07650 [WP_000165396_1] | -
Endotoxin Synthesis (myristoyl transferase) | KDO(2)-lipid IV(A) with palmitoleoyl + Myristoyl-ACP (n-C14:0ACP) => Acyl carrier protein + Cold adapted KDO(2)-lipid (A) | cytosol | - | - | -
Lipid (cold) A transport via ABC system (periplasm) | ATP [cytosol] + H2O [cytosol] + Cold adapted KDO(2)-lipid (A) [cytosol] => ADP [cytosol] + H+ [cytosol] + Phosphate [cytosol] + Cold adapted KDO(2)-lipid (A) [periplasm] | several | - | WP_000922240.1 or FQU82_RS07585 [WP_000988402_1] | -
Cold lipid A transport via vector (periplasm to extracellular) | Cold adapted KDO(2)-lipid (A) [periplasm] => Cold adapted KDO(2)-lipid (A) [extracellular space] | several | - | - | -

Subsystem: Lipopolysaccharide Biosynthesis / Recycling